One subsystem of Acidaminococcus fermentans DSM 20731 (complicatedZ/CGP), a genome-scale metabolic model of Acidaminococcus fermentans DSM 20731: 4 reactions and 3 genes.
The model file names no subsystems; reactions are grouped by the subsystem or pathway that their identifiers have in BiGG, VMH, KEGG or MetaCyc, so a group may be only a fragment of its pathway.

- Acetoacetate + Succinyl-CoA => Acetoacetyl-CoA + Succinate in the cytosol. 3-oxoacid CoA-transferase (Succinyl-CoA: acetoacetate) (EC 2.8.3.5), no gene assigned.
- ATP + hydrogenphosphate + Pyruvate => AMP + proton + Phosphoenolpyruvate + Diphosphate in the cytosol. Pyruvate,phosphate dikinase. (EC 2.7.9.1), encoded by g.210980.CDS.1956.
- myo-inositol + Nicotinamide adenine dinucleotide => 2-Inosose + proton + Nicotinamide adenine dinucleotide - reduced in the cytosol. inositol 2 dehydrogenase (EC 1.1.1.18), encoded by g.29550.CDS.627 or g.29550.CDS.378.
- 3-Hydroxypropanal + proton + Nicotinamide adenine dinucleotide - reduced => Propane-1,3-diol + Nicotinamide adenine dinucleotide in the cytosol. 1,3-propanediol dehydrogenase (EC 1.1.1.202), no gene assigned.

Subsystem: Central Metabolism